# Cardiolipin Biosynthesis CL(18:2(9Z,12Z)/18:2(9Z,12Z)/16:1(9Z)/18:1(9Z)) (SMP0217636)

Organism: Homo sapiens
Category: Metabolite Pathway / Metabolic

## Summary
Cardiolipin (CL) is an important component of the inner mitochondrial membrane where it constitutes about 20% of the total lipid composition. It is essential for the optimal function of numerous enzymes that are involved in mitochondrial energy metabolism (Wikipedia). Cardiolipin biosynthesis occurs mainly in the mitochondria, but there also exists an alternative synthesis route for CDP-diacylglycerol that takes place in the endoplasmic reticulum. This second route may supplement this pathway. All membrane-localized enzymes are coloured dark green in the image. First, dihydroxyacetone phosphate (or glycerone phosphate) from glycolysis is used by the cytosolic enzyme glycerol-3-phosphate dehydrogenase [NAD(+)] to synthesize sn-glycerol 3-phosphate. Second, the mitochondrial outer membrane enzyme glycerol-3-phosphate acyltransferase esterifies an acyl-group to the sn-1 position of sn-glycerol 3-phosphate to form 1-acyl-sn-glycerol 3-phosphate (lysophosphatidic acid or LPA). Third, the enzyme 1-acyl-sn-glycerol-3-phosphate acyltransferase converts LPA into phosphatidic acid (PA or 1,2-diacyl-sn-glycerol 3-phosphate) by esterifying an acyl-group to the sn-2 position of the glycerol backbone. PA is then transferred to the inner mitochondrial membrane to continue cardiolipin synthesis. Fourth, magnesium-dependent phosphatidate cytidylyltransferase catalyzes the conversion of PA into CDP-diacylglycerol. Fifth, CDP-diacylglycerol--glycerol-3-phosphate 3-phosphatidyltransferase synthesizes phosphatidylglycerophosphate (PGP). Sixth, phosphatidylglycerophosphatase and protein-tyrosine phosphatase dephosphorylates PGP to form phosphatidylglycerol (PG). Last, cardiolipin synthase catalyzes the synthesis of cardiolipin by transferring a phosphatidyl group from a second CDP-diacylglycerol to PG. It requires a divalent metal cation cofactor.

## References
PMID 16678169, PMID 21173190, PMID 22409430, PMID 16460752, PMID 24549054, PMID 7772607, PMID 14702039, PMID 17974005